Pathway: Tyrosine metabolism - Sphingomonas sp. MS122
KEGG pathway spms00350
Organism: Sphingomonas sp. MS122 (Prokaryotes > Bacteria > Alphaproteobacteria > Sphingomonas)
Projected from a reference pathway through KEGG orthologs, so not all of it need apply to this organism.
Only part of this genome's gene assignments is listed here.
Class: Metabolism > Amino acid metabolism

[Reactions]
- L-Tyrosine <=> 3-(4-Hydroxyphenyl)pyruvate. L-Tyrosine + 2-Oxoglutarate <=> 3-(4-Hydroxyphenyl)pyruvate + L-Glutamate (R00734, EC 2.6.1.9). Catalysed by histidinol-phosphate aminotransferase: hisC (ACO227_07110).
- Homogentisate => 4-Maleylacetoacetate. Homogentisate + Oxygen <=> 4-Maleylacetoacetate (R02519, EC 1.13.11.5). Catalysed by homogentisate 1,2-dioxygenase: hmgA (ACO227_09245).
- 4-Maleylacetoacetate <=> 4-Fumarylacetoacetate (R03181, EC 5.2.1.2). Catalysed by maleylacetoacetate isomerase: maiA (ACO227_05465), maiA (ACO227_17580).
- 2,5-Dihydroxybenzoate => Maleylpyruvate. 2,5-Dihydroxybenzoate + Oxygen <=> Maleylpyruvate (R02656, EC 1.13.11.4). Catalysed by gentisate 1,2-dioxygenase: gtdA (ACO227_17590).
